Folate biosynthesis in Sphingobacterium thalpophilum
Subsystem of 259.5 (emmamglass/ProbioticsAndWomensHealth), a genome-scale metabolic model of Sphingobacterium thalpophilum. It holds 14 reactions and 15 genes.
The model file names no subsystems; reactions are grouped by the subsystem or pathway that their identifiers have in BiGG, VMH, KEGG or MetaCyc, so a group may be only a fragment of its pathway.
Gene identifiers with a prefix, such as stha:NCTC11429_03978, appear to be sequence matches in KEGG and can belong to other species.

reaction | equation | compartment | EC | gene rule | PMID
rxn24829_c: Molybdenum Cofactor Biosynthesis Protein 1 | H2O + GTP -> 8-amino-2,12,12-trihydroxy-4,4a,5a,6,9,10,11,11a,12,12a-decahydro-[1,3,2]dioxaphosphinino[4',5':5,6]pyrano[3,2-g]pteridine 2-oxide + PPi + H+ | cytosol | 4.1.99.18 | stha:NCTC11429_03978 or dde:Dde_0709 | -
rxn00302_c: Gtp 8,9-Hydrolase | H2O + GTP -> Formamidopyrimidine nucleoside triphosphate + H+ | cytosol | 3.5.4.16 | stha:NCTC11429_01603 or lte:JMUB4039_1986 | -
rxn03419_c: Formamidopyrimidine Nucleoside Triphosphate Amidohydrolase | H2O + Formamidopyrimidine nucleoside triphosphate <-> 2,5-Diaminopyrimidine nucleoside triphosphate + Formate + H+ | cytosol | 3.5.4.16 | stha:NCTC11429_01603 or lte:JMUB4039_1986 | -
rxn03421_c: 2,5-Diaminopyrimidine Nucleoside Triphosphate Mutase | 2,5-Diaminopyrimidine nucleoside triphosphate <-> 2,5-Diamino-6-(5'-triphosphoryl-3',4'-trihydroxy-2'-oxopentyl)- amino-4-oxopyrimidine | cytosol | 3.5.4.16 | stha:NCTC11429_01603 or lte:JMUB4039_1986 | -
rxn03174_c: 2-Amino-4-Hydroxy-6-(Erythro-1,2,3-Trihydroxypropyl) Dihydropteridine Triphosphate Hydrolase | 2,5-Diamino-6-(5'-triphosphoryl-3',4'-trihydroxy-2'-oxopentyl)- amino-4-oxopyrimidine -> H2O + 7,8-Dihydroneopterin 3'-triphosphate | cytosol | 3.5.4.16 | stha:NCTC11429_01603 or lte:JMUB4039_1986 | -
rxn03167_c: 2-Amino-4-Hydroxy-6-(Erythro-1,2,3-Trihydroxypropyl) Dihydropteridine Triphosphate Phosphohydrolase (Alkaline Optimum) | 7,8-Dihydroneopterin 3'-triphosphate + 3 H2O -> Dihydroneopterin + 3 Phosphate + 2 H+ | cytosol | 3.1.3.1 | bac:BamMC406_4384 or stha:NCTC11429_00871 or tol:TOL_2191 or llm:llmg_1854 or stha:NCTC11429_04112 | -
rxn30368_c: Dihydroneopterin Aldolase | Dihydroneopterin <-> Glycolaldehyde + 6-hydroxymethyl dihydropterin | cytosol | 4.1.2.25 | stha:NCTC11429_02541 | -
rxn30396_c: 2-amino-4-hydroxy-6-hydroxymethyldihydropteridine diphosphokinase | 6-hydroxymethyl dihydropterin + ATP <-> 2-Amino-4-hydroxy-6-hydroxymethyl-7-8-dihydropteridinediphosphate + AMP + 2 H+ | cytosol | 2.7.6.3 | stha:NCTC11429_03155 | -
rxn30380_c: (2-amino-4-hydroxy-7,8-dihydropteridin-6-yl)methyl-diphosphate:4-aminobenzoate 2-amino-4-hydroxydihydropteridine-6-methenyltransferase | ABEE + 2-Amino-4-hydroxy-6-hydroxymethyl-7-8-dihydropteridinediphosphate -> Dihydropteroate + PPi | cytosol | 2.5.1.15 | stha:NCTC11429_01185 | -
rxn30369_c: 2-Amino-4-hydroxy-6-hydroxymethyl-7,8-dihydropteridine:4- | ABEE + 6-hydroxymethyl dihydropterin <-> H2O + Dihydropteroate | cytosol | 2.5.1.15 | stha:NCTC11429_01185 | -
rxn19488_c: 7,8-dihydrofolate synthetase | ATP + L-Glutamate + Dihydropteroate -> ADP + Phosphate + H+ + Dihydrofolate | cytosol | 6.3.2.12, 6.3.2.17 | stha:NCTC11429_02313 | -
rxn02986_c: 2-Amino-4-Hydroxy-6-(Erythro-1,2,3-Trihydroxypropyl) Dihydropteridine Triphosphate Lyase | 7,8-Dihydroneopterin 3'-triphosphate <-> 6-Pyruvoyltetrahydropterin + Triphosphate | cytosol | 4.2.3.12 | stha:NCTC11429_01602 | -
rxn16806_c: 7,8-Dihydroneopterin 3'-Triphosphate Acetaldehyde-Lyase (6-Carboxy-5,6,7,8-Tetrahydropterin And Triphosphate-Forming) | H2O + 7,8-Dihydroneopterin 3'-triphosphate <-> 2-amino-4-oxo-3,4,5,6,7,8-hexahydropteridine-6-carboxylate + H+ + Acetaldehyde + Triphosphate | cytosol | 4.1.2.50 | stha:NCTC11429_01602 | -
rxn20499_c: Aminodeoxychorismate Synthase | L-Glutamine + Chorismate <-> ADC + L-Glutamate | cytosol | 2.6.1.85 | stha:NCTC11429_04443 | -

Genes: stha:NCTC11429_03155, bac:BamMC406_4384, stha:NCTC11429_00871, tol:TOL_2191, llm:llmg_1854, stha:NCTC11429_04112, stha:NCTC11429_03978, dde:Dde_0709, stha:NCTC11429_01603, lte:JMUB4039_1986, stha:NCTC11429_01185, stha:NCTC11429_01602, stha:NCTC11429_02541, stha:NCTC11429_04443, stha:NCTC11429_02313